Amino sugar and nucleotide sugar metabolism - Planococcus glaciei CNCTC7660
KEGG pathway pgla00520
Organism: Planococcus glaciei CNCTC7660
Derived from the reference map by orthology, which does not show that the pathway is active here.
Only part of this genome's gene assignments is listed here.
Class: Metabolism > Glycan biosynthesis and metabolism

UDP-GlcNAc biosynthesis, prokaryotes, Fru-6P => UDP-GlcNAc (module M00909, complete in this genome)
1) D-Fructose 6-phosphate => D-Glucosamine 6-phosphate. Reaction R00768.
2) D-Glucosamine 6-phosphate <=> alpha-D-Glucosamine 1-phosphate. Reaction R02060.
3) alpha-D-Glucosamine 1-phosphate => N-Acetyl-alpha-D-glucosamine 1-phosphate. Acetyl-CoA + alpha-D-Glucosamine 1-phosphate <=> CoA + N-Acetyl-alpha-D-glucosamine 1-phosphate (R05332, EC 2.3.1.157). Catalysed by bifunctional UDP-N-acetylglucosamine pyrophosphorylase / glucosamine-1-phosphate N-acetyltransferase: glmU (HF394_07180).
4) N-Acetyl-alpha-D-glucosamine 1-phosphate => UDP-N-acetyl-alpha-D-glucosamine. UTP + N-Acetyl-alpha-D-glucosamine 1-phosphate <=> Diphosphate + UDP-N-acetyl-alpha-D-glucosamine (R00416, EC 2.7.7.23). Catalysed by bifunctional UDP-N-acetylglucosamine pyrophosphorylase / glucosamine-1-phosphate N-acetyltransferase: glmU.

Further reactions
- UDP-glucose <=> UDP-alpha-D-galactose (R00291, EC 5.1.3.2). Catalysed by UDP-glucose 4-epimerase: galE (HF394_02075), galE (HF394_10705).

Modules complete in this genome
- UDP-GlcNAc biosynthesis, prokaryotes, Fru-6P => UDP-GlcNAc (M00909)
